Miscellaneous in Homo sapiens
Subsystem of blankName (saracardoso/Metabolic_Models), a genome-scale metabolic model of Homo sapiens. It holds 53 reactions and 68 genes.

1. MAR05407, EC 4.2.1.1
   CO2 + H2O -> carbonate  (extracellular)
   Genes: CA12 or CA2 or CA9 or CA14 or CA6 or CA1 or NAE1 or CA3 or CA4 or CA7 or CA5B or CA5A or CA8 or CA13
   Evidence: PMID 10938543, 11493685, 12713833, 12747791, 14640555, 17259996, 17504134, 17826101, 7011879, 7672338
   KEGG R00132; MetaNetX MNXR100482 Closed in the default model.

2. MAR05409
   carbonate -> H+ + HCO3-  (extracellular) Closed in the default model.

3. MAR03955, EC 4.2.1.1
   CO2 + H2O -> H+ + HCO3-  (cytosol)
   Genes: CA12 or CA2 or CA9 or CA14 or CA6 or CA1 or NAE1 or CA3 or CA4 or CA7 or CA5B or CA5A or CA8 or CA13
   Rhea 10750, 10748; KEGG R10092; MetaNetX MNXR100482 Closed in the default model.

4. MAR08749
   H+ + HCO3- -> carbonate  (cytosol)
   MetaNetX MNXR100483 Closed in the default model.

5. MAR03984, EC 1.11.1.6
   2 H2O2 -> 2 H2O + O2  (peroxisome)
   Genes: CAT or ABTB2
   Evidence: PMID 12054464, 1657986
   Rhea 20310, 20309; KEGG R00009; MetaNetX MNXR96455

6. MAR04201, EC 1.11.1.6, 1.11.1.7
   H2O2 + methanol -> formaldehyde + 2 H2O  (cytosol)
   Genes: PRDX6 or EPX or CAT or PXDN or PXDNL or LPO
   Evidence: PMID 12054464
   Rhea 30692, 30691; KEGG R00602; MetaNetX MNXR103159 Closed in the default model.

7. MAR04202, EC 1.1.1.244
   methanol + NAD+ -> formaldehyde + H+ + NADH  (cytosol)
   Genes: ADHFE1 or ADH6 or PTGR3 or ADH1A or ADH7 or ADH1B or ADH5 or ADH4 or ADH1C
   Rhea 19402, 19401; KEGG R00605; MetaNetX MNXR95708 Closed in the default model.

8. MAR05127
   NH4+ -> H+ + NH3  (cytosol) Closed in the default model.

9. MAR05128
   NH4+ -> H+ + NH3  (extracellular)
   MetaNetX MNXR98786 Closed in the default model.

10. MAR05363, EC 3.6.1.25
   H2O + triphosphate -> H+ + Pi + PPi  (cytosol)
   Evidence: PMID 11278456
   KEGG R00138; MetaNetX MNXR103069

11. MAR05406, EC 4.2.1.1
   CO2 + H2O -> carbonate  (cytosol)
   Genes: CA12 or CA2 or CA9 or CA14 or CA6 or CA1 or NAE1 or CA3 or CA4 or CA7 or CA5B or CA5A or CA8 or CA13
   Evidence: PMID 10938543, 11493685, 12713833, 12747791, 14640555, 17259996, 17504134, 17826101, 7011879, 7672338
   KEGG R00132; MetaNetX MNXR100482 Closed in the default model.

12. MAR07794
   H2O + PPi -> H+ + 2 Pi  (nucleus)
   Genes: LHPP or PPA2 or PRUNE1 or PPA1
   Rhea 24577, 24576; KEGG R00004; MetaNetX MNXR100808

13. MAR08617
   H2O + triphosphate -> H+ + Pi + PPi  (mitochondria)
   KEGG R00138; MetaNetX MNXR103069

14. MAR08750
   H+ + HCO3- -> carbonate  (mitochondria)
   MetaNetX MNXR100483 Closed in the default model.

15. MAR08751, EC 4.2.1.1
   CO2 + H2O -> carbonate  (mitochondria)
   Genes: CA5B or CA5A
   KEGG R00132; MetaNetX MNXR100482 Closed in the default model.

16. MAR08752, EC 1.11.1.7, 1.11.1.8, 1.11.2.2
   H2O2 + methanol -> formaldehyde + 2 H2O  (lysosome)
   Genes: MPO or TPO or PRDX6 or EPX or LPO
   Rhea 30692, 30691; MetaNetX MNXR103159 Closed in the default model.

17. Thioredoxin (Ubiquinone 10) Reductase (NADPH), EC 1.8.1.9
   H+ + NADPH + ubiquinone -> NADP+ + ubiquinol  (cytosol)
   Genes: TXNRD1
   Evidence: PMID 12435734, 8577704, 8999974
   MetaNetX MNXR104922 Closed in the default model.

18. Thioredoxin (Ubiquinone 10) Reductase (NADH), EC 1.8.1.9
   H+ + NADH + ubiquinone -> NAD+ + ubiquinol  (cytosol)
   Genes: TXNRD1
   Evidence: PMID 12435734, 8577704, 8999974
   MetaNetX MNXR104923 Closed in the default model.

19. Steroyl Coenzyme A, Hydrogen-Donor:Oxygen Oxidoreductase Polyunsaturated Fatty Acid Biosynthesis, EC 1.14.19.1
   2 ferrocytochrome B5 + 2 H+ + O2 + palmitoyl-CoA -> 2 ferricytochrome B5 + 2 H2O + palmitoleoyl-CoA  (cytosol)
   Genes: SCD or SCD5
   Evidence: PMID 15907797, 17530838, 18286258 Closed in the default model.

20. Steroyl Coenzyme A, Hydrogen-Donor:Oxygen Oxidoreductase Polyunsaturated Fatty Acid Biosynthesis, EC 1.14.19.1
   2 ferrocytochrome B5 + 2 H+ + O2 + stearoyl-CoA -> 2 ferricytochrome B5 + 2 H2O + oleoyl-CoA  (cytosol)
   Genes: SCD or SCD5
   Evidence: PMID 15907797, 17530838, 18286258 Closed in the default model.

21. 2-Amino-4-Hydroxy-6- (Erythro-1, 2, 3-Trihydroxypropyl) Dihydropteridine Triphosphate Phosphohydrolase (Alkaline Optimum), EC 3.1.3.1
   3 H2O + 6-[(1S,2R)-1,2-dihydroxy-3-triphosphooxypropyl]-7,8-dihydropterin -> dihydroneopterin + 2 H+ + 3 Pi  (extracellular)
   Genes: ALPL
   Evidence: PMID 1730777
   MetaNetX MNXR95665 Closed in the default model.

22. 3, 4-Dihydroxymandelaldehyde:NAD+ Oxidoreductase Tyrosine Metabolism, EC 1.2.1.5
   H2O + NAD+ + 3,4-dihydroxymandelaldehyde -> 2 H+ + NADH + 3,4-dihydroxymandelate  (mitochondria)
   Genes: ALDH3B1 or ALDH3A1 or ALDH3B2 or ALDH1A3
   Evidence: PMID 10424772, 11958479, 3466164
   MetaNetX MNXR94840 Closed in the default model.

23. 3, 4-Dihydroxymandelaldehyde:NADP+ Oxidoreductase Tyrosine Metabolism, EC 1.2.1.5
   H2O + NADP+ + 3,4-dihydroxymandelaldehyde -> 2 H+ + NADPH + 3,4-dihydroxymandelate  (mitochondria)
   Genes: ALDH3B1 or ALDH3A1 or ALDH3B2 or ALDH1A3
   Evidence: PMID 11790142, 12604221
   MetaNetX MNXR94841 Closed in the default model.

24. 3-Methoxy-4-Hydroxyphenylacetaldehyde:NAD+ Oxidoreductase Tyrosine Metabolism, EC 1.2.1.5
   H2O + NAD+ + 3-methoxy-4-hydroxyphenylacetaldehyde -> 2 H+ + NADH + homovanillate  (mitochondria)
   Genes: ALDH3B1 or ALDH3A1 or ALDH3B2 or ALDH1A3
   Evidence: PMID 17379813, 18621017
   MetaNetX MNXR94912 Closed in the default model.

25. 3-Methoxy-4-Hydroxyphenylacetaldehyde:NADP+ Oxidoreductase Tyrosine Metabolism, EC 1.2.1.5
   H2O + NADP+ + 3-methoxy-4-hydroxyphenylacetaldehyde -> 2 H+ + NADPH + homovanillate  (mitochondria)
   Genes: ALDH3B1 or ALDH3A1 or ALDH3B2 or ALDH1A3
   Evidence: PMID 1898068
   MetaNetX MNXR105380 Closed in the default model.

26. 3-Methoxy-4-Hydroxyphenylglycolaldehyde:NAD+ Oxidoreductase Tyrosine Metabolism, EC 1.2.1.5
   H2O + NAD+ + 3-methoxy-4-hydroxyphenylglycolaldehyde -> 2 H+ + NADH + vanillylmandelate  (mitochondria)
   Genes: ALDH3B1 or ALDH3A1 or ALDH3B2 or ALDH1A3
   Evidence: PMID 17379813, 18621017
   MetaNetX MNXR94928 Closed in the default model.

27. 3-Methoxy-4-Hydroxyphenylglycolaldehyde:NADP+ Oxidoreductase Tyrosine Metabolism, EC 1.2.1.5
   H2O + NADP+ + 3-methoxy-4-hydroxyphenylglycolaldehyde -> 2 H+ + NADPH + vanillylmandelate  (mitochondria)
   Genes: ALDH3B1 or ALDH3A1 or ALDH3B2 or ALDH1A3
   Evidence: PMID 17379813, 18621017
   MetaNetX MNXR94929 Closed in the default model.

28. Uroporphyrinogen I Carboxy-Lyase, EC 4.1.1.37
   4 H+ + uroporphyrinogen I <-> 4 CO2 + coproporphyrinogen I  (extracellular)
   Genes: UROD
   Evidence: PMID 17360334
   Rhea 31242, 31239; MetaNetX MNXR105381

29. Sterol O-Acyltransferase, EC 2.3.1.26
   cholesterol + (2E)-hexadecenoyl-CoA -> cholesterol-ester-palmn + CoA  (endoplasmic reticulum)
   Genes: SOAT1 or SOAT2
   Evidence: PMID 2760547, 7822296, 9242919
   MetaNetX MNXR105439

30. Glycerol-3-Phosphate 1-O-Acyltransferase, EC 2.3.1.15
   sn-glycerol-3-phosphate + (2E)-hexadecenoyl-CoA -> 1-acylglycerol-3P-palmn + CoA  (cytosol)
   Genes: GPAT3 or GPAT4
   Evidence: PMID 12573444, 17170135, 17389595

31. D-Galactosyl-N-Acetyl-D-Galactosaminyl- (N-Acetylneuraminyl)-D- Galactosyl-D-Glucosylceramide Galactohydrolase, EC 3.2.1.23
   H2O + GM1 -> galactose + GM2  (extracellular)
   Genes: GLB1
   Evidence: PMID 12133002, 4475632, 5810070
   MetaNetX MNXR105471 Closed in the default model.

32. Acyl-CoA Oxidase, EC 1.3.3.6
   butyryl-CoA + ubiquinone -> crotonyl-CoA + ubiquinol  (mitochondria)
   Genes: ACOX3 or ACOX1
   Evidence: PMID 17603022, 1774065, 3597357, 6240978, 7876265

33. Long-Chain-Acyl Coenzyme A Dehydrogenase, EC 2.3.1.86
   gamma-linolenoyl-CoA + 4 H+ + 2 malonyl-CoA + 2 NADPH + 2 O2 -> 4 CO2 + 2 CoA + dihomo-gamma-linolenoyl-CoA + 2 H2O + 2 NADP+  (endoplasmic reticulum)
   MetaNetX MNXR105476 Closed in the default model.

34. Dihydrolipoyl Dehydrogenase, EC 1.8.1.4
   H+ + H2O2 + thiocyanate <-> H2O + hypothiocyanite  (extracellular)
   Genes: LPO
   Evidence: PMID 11013238, 9665099
   MetaNetX MNXR103471

35. RE0936E
   H2O + beta-casomorphin <-> isoleucine + beta-casomorphin (1-6)  (extracellular)
   Genes: ACE2
   Evidence: PMID 10969042, 11815627
   MetaNetX MNXR103492

36. RE0937E, EC 3.1.6.2
   H2O + neocasomorphin <-> isoleucine + neocasomorphin (1-5)  (extracellular)
   Genes: ACE2
   Evidence: PMID 10969042, 11815627
   MetaNetX MNXR103493

37. RE0938E
   H2O + apelin-13 <-> phenylalanine + apelin-(1-12)  (extracellular)
   Genes: ACE2
   Evidence: PMID 10969042, 11384769, 11815627
   MetaNetX MNXR103494

38. Peroxidase, EC 1.11.1.7
   3 H2O2 + 2 Cyanosulfurous Acid Anion -> 6 H+ + 2 H2O + 2 sulfite + 2 Cyanate  (extracellular)
   Genes: LPO
   Evidence: PMID 11013238

39. 2',3'-Cyclic-Nucleotide 3'-Phosphodiesterase, EC 3.1.4.37
   H2O + 2,3-cyclic-UMP <-> H+ + 3-UMP  (extracellular)
   Genes: CNP
   Evidence: PMID 12225906
   MetaNetX MNXR94723

40. Chymase, EC 3.4.21.39
   2 H2O + kinetensin -> leucine + phenylalanine + kinetensin 1-7  (extracellular)
   Genes: CMA1
   Evidence: PMID 1800960
   MetaNetX MNXR103643 Closed in the default model.

41. Carboxypeptidase A, EC 3.4.17.1
   H2O + kinetensin -> leucine + kinetensin 1-8  (extracellular)
   Genes: CPA1 or CPA2 or CPA5 or CPA6
   Evidence: PMID 1800960
   MetaNetX MNXR103644 Closed in the default model.

42. Carboxypeptidase A, EC 3.4.17.1
   H2O + neuromedin N -> leucine + neuromedin N(1-4)  (extracellular)
   Genes: CPA1 or CPA2 or CPA5 or CPA6
   Evidence: PMID 1309362
   MetaNetX MNXR103646 Closed in the default model.

43. Peptidyl-Dipeptidase A, EC 3.4.15.1
   H2O + N-acetyl-seryl-aspartyl-lysyl-proline <-> N-acetyl-seryl-aspartate + lysyl-proline  (extracellular)
   Genes: ACE2 or ACE
   Evidence: PMID 11244003
   MetaNetX MNXR103678

44. Peroxidase, EC 1.11.1.7
   chloride + H+ + H2O2 <-> H2O + hypochlorite  (extracellular)
   Genes: LPO
   Evidence: PMID 10753880
   MetaNetX MNXR103687

45. Peroxidase, EC 1.11.1.7
   H+ + nitrite + hypochlorite <-> H2O + nitryl-chloride  (extracellular)
   Genes: LPO
   Evidence: PMID 9450756
   MetaNetX MNXR103688

46. Beta-Glucuronidase, EC 3.2.1.31
   H2O + gamma-CEHC-glucuronide <-> H+ + glucuronate + gamma-carboxyethyl-hydroxychroman  (extracellular)
   Genes: KL
   Evidence: PMID 10191290
   MetaNetX MNXR103697

47. Beta-Glucuronidase, EC 3.2.1.31
   H2O + alpha-CEHC-glucuronide -> H+ + glucuronate + 3-carboxy-alpha-chromanol  (extracellular)
   Genes: KL
   Evidence: PMID 10191290, 10690708, 11087858, 11818531
   MetaNetX MNXR103888 Closed in the default model.

48. P-Cresol Sulfate Formation from P-Cresol
   PAPS + P-Cresol -> PAP + P-Cresol Sulfate  (cytosol)
   Genes: SULT1A1
   Evidence: PMID 19667173, 22306194

49. Oxaloacetate Decarboxylase
   H+ + OAA -> CO2 + pyruvate  (cytosol)
   Rhea 15642, 15641; MetaNetX MNXR102097 Closed in the default model.

50. Transport of De-Fuc Form of Pa6, Lysosomal
   de-Fuc form of PA6 (wo peptide linkage) [cytosol] <-> de-Fuc form of PA6 (wo peptide linkage) [lysosome]

51. 2-Deoxyuridine 5-Diphosphate:Oxidized-Thioredoxin 2-Oxidoreductase, EC 1.17.4.1
   dADP + H2O + oxidized thioredoxin -> ADP + thioredoxin  (mitochondria)
   Genes: (RRM2B and TXN2 and RRM1 and RRM2) or (RRM2B and TXN and RRM1 and RRM2)
   Evidence: PMID 5553404, 5671058

52. NADPH:Oxidized-Thioredoxin Oxidoreductase, EC 1.8.1.9
   NADP+ + thioredoxin -> H+ + NADPH + oxidized thioredoxin  (mitochondria)
   Genes: TXNRD2 or TXNRD1
   Evidence: PMID 5553404, 5671058

53. 2-Deoxyuridine 5-Diphosphate:Oxidized-Thioredoxin 2-Oxidoreductase, EC 1.17.4.1
   dGDP + H2O + oxidized thioredoxin -> GDP + thioredoxin  (mitochondria)
   Genes: (RRM2B and TXN2 and RRM1 and RRM2) or (RRM2B and TXN and RRM1 and RRM2)
   Evidence: PMID 5553404, 5671058